Carbon fixation pathways in prokaryotes - Novosphingobium sp. BL-52-GroH
KEGG pathway novb00720
Organism: Novosphingobium sp. BL-52-GroH (Prokaryotes > Bacteria > Alphaproteobacteria > Novosphingobium)
Projected from a reference pathway through KEGG orthologs, so not all of it need apply to this organism.
Only part of this genome's gene assignments is listed here.
Class: Metabolism > Energy metabolism

Reactions:
Acetyl-CoA => Malonyl-CoA. ATP + Acetyl-CoA + HCO3- <=> ADP + Orthophosphate + Malonyl-CoA (R00742, EC 6.4.1.2). Catalysed by acetyl-CoA carboxylase, biotin carboxylase subunit: accC (ACFFDA_18295); acetyl-CoA carboxylase carboxyl transferase subunit beta: accD (ACFFDA_18285); acetyl-CoA carboxylase biotin carboxyl carrier protein: accB (ACFFDA_18290).
(R)-Methylmalonyl-CoA <=> Succinyl-CoA (R00833, EC 5.4.99.2). Catalysed by methylmalonyl-CoA mutase: scpA (ACFFDA_05495), scpA (ACFFDA_12700).
Succinate <=> Fumarate. Quinone + Succinate <=> Hydroquinone + Fumarate (R02164, EC 1.3.5.1). Catalysed by succinate dehydrogenase flavoprotein subunit: sdhA (ACFFDA_29075); succinate dehydrogenase membrane anchor subunit: sdhD (ACFFDA_29070).
Fumarate <=> (S)-Malate. (S)-Malate <=> Fumarate + H2O (R01082, EC 4.2.1.2). Catalysed by fumarate hydratase, class II: fumC (ACFFDA_27545).
Acetoacetyl-CoA => Acetyl-CoA. 2 Acetyl-CoA <=> CoA + Acetoacetyl-CoA (R00238, EC 2.3.1.9). Catalysed by acetyl-CoA C-acetyltransferase: ACFFDA_04685, bktB (ACFFDA_05485).
Pyruvate => Phosphoenolpyruvate. ATP + Pyruvate + H2O <=> AMP + Phosphoenolpyruvate + Orthophosphate (R00199, EC 2.7.9.2). Catalysed by pyruvate, water dikinase: ppsA (ACFFDA_00585).
Pyruvate => Phosphoenolpyruvate. ATP + Pyruvate + Orthophosphate <=> AMP + Phosphoenolpyruvate + Diphosphate (R00206, EC 2.7.9.1). Catalysed by pyruvate, orthophosphate dikinase: ppdK (ACFFDA_13735).
Oxaloacetate => (S)-Malate. (S)-Malate + NAD+ <=> Oxaloacetate + NADH + H+ (R00342, EC 1.1.1.37). Catalysed by malate dehydrogenase: mdh (ACFFDA_18460).
Succinate => Succinyl-CoA. ATP + Succinate + CoA <=> ADP + Orthophosphate + Succinyl-CoA (R00405, EC 6.2.1.5). Catalysed by succinyl-CoA synthetase alpha subunit: sucD (ACFFDA_05530), sucD (ACFFDA_18470); succinyl-CoA synthetase beta subunit: sucC (ACFFDA_05525), sucC (ACFFDA_22165).
Isocitrate => cis-Aconitate. Isocitrate <=> cis-Aconitate + H2O (R01900, EC 4.2.1.3). Catalysed by aconitate hydratase A / 2-methylisocitrate dehydratase: acnA (ACFFDA_24085).
cis-Aconitate => Citrate. Citrate <=> cis-Aconitate + H2O (R01325, EC 4.2.1.3). Catalysed by aconitate hydratase A / 2-methylisocitrate dehydratase: acnA.
10-Formyltetrahydrofolate => 5,10-Methenyltetrahydrofolate. 5,10-Methenyltetrahydrofolate + H2O <=> 10-Formyltetrahydrofolate + H+ (R01655, EC 3.5.4.9). Catalysed by methylenetetrahydrofolate dehydrogenase (NADP+) / methenyltetrahydrofolate cyclohydrolase: folD (ACFFDA_19225).
5,10-Methenyltetrahydrofolate => 5,10-Methylenetetrahydrofolate. 5,10-Methylenetetrahydrofolate + NADP+ <=> 5,10-Methenyltetrahydrofolate + NADPH (R01220, EC 1.5.1.5). Catalysed by methylenetetrahydrofolate dehydrogenase (NADP+) / methenyltetrahydrofolate cyclohydrolase: folD.
5,10-Methylenetetrahydrofolate => 5-Methyltetrahydrofolate. 5-Methyltetrahydrofolate + NAD+ <=> 5,10-Methylenetetrahydrofolate + NADH + H+ (R07168, EC 1.5.1.54). Catalysed by methylenetetrahydrofolate reductase (NADH): metF (ACFFDA_24130).
